Alternate Carbon Metabolism in an organism or community that the file does not name
Subsystem of SRR9274842.asm1 (Gibbons-Lab/2021_microbiome_course_data), a genome-scale metabolic model of an organism or community that the file does not name. It holds 129 reactions and 100 genes.
The model file names no subsystems; reactions are grouped by the subsystem or pathway that their identifiers have in BiGG, VMH, KEGG or MetaCyc, so a group may be only a fragment of its pathway.

1. 1,3-propanediol dehydrogenase (13PPDH2)
   3-Hydroxypropanal + H+ + NADPH <=> 1,3-Propanediol + NADP+  (cytosol)
   Genes: k141_361_13

2. 2-dehydro-D-gluconate reductase (NADH) (2DGLCNRx)
   2-Dehydro-D-gluconate + H+ + NADH => D-Gluconate + NAD+  (cytosol)
   Genes: k141_446_65

3. 5-keto-D-gluconate 5-reductase (5DKGR)
   D-Gluconate + NAD+ <=> 5-Dehydro-D-gluconate + H+ + NADH  (cytosol)
   Genes: k141_105_224

4. 5-dehydro-D-gluconate reductase (5DGLCNR), EC 1.1.1.69
   5-Dehydro-D-gluconate + H+ + NADPH => D-Gluconate + NADP+  (cytosol)
   Genes: k141_105_224

5. L-idonate 5-dehydrogenase (IDOND), EC 1.1.1.264, 1.1.1.366
   5-Dehydro-D-gluconate + H+ + NADH <=> L-Idonate + NAD+  (cytosol)

6. 2-dehydro-D-gluconate reductase (NADPH) (2DGLCNRy), EC 1.1.1.215
   2-Dehydro-D-gluconate + H+ + NADPH => D-Gluconate + NADP+  (cytosol)
   Genes: k141_446_65

7. N-acetylmuramate 6-phosphate hydrolase (ACM6PH), EC 4.2.1.126
   N-acetylmuramate 6-phosphate + H2O => N-Acetyl-D-glucosamine 6-phosphate + D-Lactate  (cytosol)
   Genes: k141_273_2

8. N-acetylglucosamine-6-phosphate deacetylase (AGDC), EC 3.5.1.25
   N-Acetyl-D-glucosamine 6-phosphate + H2O => Acetate + D-Glucosamine 6-phosphate  (cytosol)
   Genes: k141_375_73 or k141_511_16

9. Glucosamine-6-phosphate deaminase (G6PDA), EC 3.5.99.6
   D-Glucosamine 6-phosphate + H2O => D-Fructose 6-phosphate + Ammonium  (cytosol)
   Genes: k141_36_2

10. D-fructose 6-phosphate phosphatase (F6PP)
   D-Fructose 6-phosphate + H2O => D-Fructose + Phosphate  (cytosol)
   Genes: k141_100_20

11. Hexokinase (D-fructose:ATP) (HEX7), EC 2.7.1.1, 2.7.1.4
   ATP + D-Fructose => ADP + D-Fructose 6-phosphate + H+  (cytosol)
   Genes: k141_194_49 or k141_36_6

12. Mannose-6-phosphate isomerase (MAN6PI), EC 5.3.1.8
   D-Mannose 6-phosphate <=> D-Fructose 6-phosphate  (cytosol)
   Genes: k141_364_16 or k141_36_83 or k141_446_112 or k141_78_35

13. Xylose isomerase (XYLI2), EC 5.3.1.5
   D-Glucose <=> D-Fructose  (cytosol)
   Genes: k141_446_118

14. N-Acetylneuraminate lyase (ACNML), EC 4.1.3.3
   N-Acetylneuraminate => N-Acetyl-D-mannosamine + Pyruvate  (cytosol)
   Genes: k141_36_5

15. Methylisocitrate lyase (MCITL2), EC 4.1.3.30
   Methylisocitrate <=> Pyruvate + Succinate  (cytosol)

16. 3-oxoacid CoA-transferase (Succinyl-CoA: 3-methylbutanoate) (OCOAT2r)
   3-Methylbutanoic acid + Succinyl-CoA <=> Isovaleryl-CoA + Succinate  (cytosol)
   Genes: k141_105_279

17. 3-Methylbutanoyl-CoA:(acceptor) 2,3-oxidoreductase (MBCOAi), EC 1.3.8.4, 1.3.8.7, 1.3.99.10
   FAD + Isovaleryl-CoA <=> 3-Methylbut-2-enoyl-CoA + FADH2  (cytosol)

18. Propanoyl-CoA: succinate CoA-transferase (PPCSCT), EC 2.8.3.1
   Propanoyl-CoA + Succinate => Propionate (n-C3:0) + Succinyl-CoA  (cytosol)
   Genes: k141_105_279

19. Acetate-CoA ligase (ADP-forming) (ACCOAL), EC 6.2.1.13
   ATP + CoA + Propionate (n-C3:0) => ADP + Phosphate + Propanoyl-CoA  (cytosol)
   Genes: k141_247_7

20. 2-methylcitrate synthase (MCITS), EC 2.3.3.5
   H2O + Oxaloacetate + Propanoyl-CoA => 2-Methylcitrate + CoA + H+  (cytosol)
   Genes: k141_364_278

21. 2-methylcitrate dehydratase (MCITD), EC 4.2.1.79
   2-Methylcitrate => Cis-2-Methylaconitate + H2O  (cytosol)

22. 2-methylisocitrate dehydratase (MICITDr), EC 4.2.1.99
   Cis-2-Methylaconitate + H2O <=> Methylisocitrate  (cytosol)
   Genes: k141_364_276

23. Phosphate acetyltransferase (PTA2), EC 2.3.1.222, 2.3.1.8
   Phosphate + Propanoyl-CoA => CoA + Propanoyl phosphate  (cytosol)
   Genes: k141_362_61 or k141_45_23

24. Propionate kinase (PPAKr), EC 2.7.2.15
   ADP + Propanoyl phosphate <=> ATP + Propionate (n-C3:0)  (cytosol)
   Genes: k141_362_62

25. Methylmalonyl-CoA mutase (MMM)
   Succinyl-CoA => (S)-Methylmalonyl-CoA  (cytosol)
   Genes: k141_391_44

26. Methylmalonyl-CoA decarboxylase (MMCD), EC 4.1.1.41, 4.1.1.9
   H+ + (S)-Methylmalonyl-CoA => CO2 + Propanoyl-CoA  (cytosol)
   Genes: k141_108_13

27. Methylmalonyl-CoA epimerase (MME), EC 5.1.99.1
   (R)-Methylmalonyl-CoA <=> (S)-Methylmalonyl-CoA  (cytosol)
   Genes: k141_108_12

28. Methylmalonyl-CoA mutase (MMM2), EC 5.4.99.2
   Succinyl-CoA => (R)-Methylmalonyl-CoA  (cytosol)
   Genes: k141_391_44 or (k141_391_43 and k141_391_44)

29. Alcohol dehydrogenase (glycerol) (ALCD19), EC 1.1.1.21, 1.1.1.72
   D-Glyceraldehyde + H+ + NADH <=> Glycerol + NAD+  (cytosol)
   Genes: k141_181_69 or k141_353_19 or k141_458_12

30. Glycerol kinase (GLYK), EC 2.7.1.30
   ATP + Glycerol => ADP + Glycerol 3-phosphate + H+  (cytosol)
   Genes: k141_38_77

31. Glycerol-3-phosphate dehydrogenase (NADP) (G3PD2), EC 1.1.1.94
   Glycerol 3-phosphate + NADP+ <=> Dihydroxyacetone phosphate + H+ + NADPH  (cytosol)
   Genes: k141_36_14

32. Alkaline phosphatase (ALKP), EC 3.1.3.1, 3.1.3.2
   Dihydroxyacetone phosphate + H2O => Dihydroxyacetone + Phosphate  (cytosol)
   Genes: k141_359_29

33. Dihydroxyacetone phosphotransferase (DHAPT), EC 2.7.1.121
   Dihydroxyacetone + Phosphoenolpyruvate => Dihydroxyacetone phosphate + Pyruvate  (cytosol)
   Genes: k141_95_3

34. L-fuculose 1-phosphate aldolase (FCLPA), EC 4.1.2.17
   L-Fuculose 1-phosphate <=> Dihydroxyacetone phosphate + L-Lactaldehyde  (cytosol)
   Genes: k141_320_123

35. Rhamnulose-1-phosphate aldolase (RMPA), EC 4.1.2.19
   L-Rhamnulose 1-phosphate <=> Dihydroxyacetone phosphate + L-Lactaldehyde  (cytosol)
   Genes: k141_247_29

36. Tagatose-bisphosphate aldolase (TGBPA), EC 4.1.2.40
   D-Tagatose 1,6-biphosphate <=> Dihydroxyacetone phosphate + Glyceraldehyde 3-phosphate  (cytosol)
   Genes: k141_194_55

37. Lactaldehyde dehydrogenase (LCADi), EC 1.2.1.22
   H2O + L-Lactaldehyde + NAD+ => 2 H+ + L-Lactate + NADH  (cytosol)
   Genes: k141_364_115 or k141_503_31

38. Lacaldehyde reductase (S-propane-1,2-diol forming) (LCARS), EC 1.1.1.77
   H+ + L-Lactaldehyde + NADH <=> (S)-Propane-1,2-diol + NAD+  (cytosol)
   Genes: k141_181_69 or k141_353_19

39. Alcohol dehydrogenase (butanol) (ALCD4), EC 1.1.1.-
   Butanol + NAD+ <=> Butanal + H+ + NADH  (cytosol)
   Genes: k141_181_69

40. Aldehyde dehydrogenase (butanal, NAD) (ALDD4)
   Butanal + H2O + NAD+ => Butyrate (n-C4:0) + 2 H+ + NADH  (cytosol)
   Genes: k141_364_115

41. Aldehyde dehydrogenase (phenylacetaldehyde, NAD) (ALDD19xr), EC 1.2.1.39, 1.2.1.5
   H2O + NAD+ + Phenylacetaldehyde <=> 2 H+ + NADH + Phenylacetic acid  (cytosol)
   Genes: k141_364_115 or k141_503_31

42. Phenylacetate-CoA ligase (PACCOAL), EC 6.2.1.30
   ATP + CoA + Phenylacetic acid => AMP + Phenylacetyl-CoA + Diphosphate  (cytosol)
   Genes: k141_194_52

43. Phenylacetyl-CoA thioesterase (PACOAT)
   H2O + Phenylacetyl-CoA => CoA + H+ + Phenylacetic acid  (cytosol)

44. Aldehyde dehydrogenase (propanal, NADP) (ALDD3y)
   H2O + NADP+ + Propanal => 2 H+ + NADPH + Propionate (n-C3:0)  (cytosol)
   Genes: k141_361_13

45. Altronate hydrolase (ALTRH), EC 4.2.1.7
   D-Altronate => 2-Dehydro-3-deoxy-D-gluconate + H2O  (cytosol)
   Genes: k141_137_101

46. 2-dehydro-3-deoxygluconokinase (DDGLK), EC 2.7.1.178, 2.7.1.45
   2-Dehydro-3-deoxy-D-gluconate + ATP => 2-Dehydro-3-deoxy-D-gluconate 6-phosphate + ADP + H+  (cytosol)
   Genes: k141_105_104 or k141_137_103

47. L-fucose isomerase (ARABDI), EC 5.3.1.3
   D Arabinose <=> D-Ribulose  (cytosol)
   Genes: k141_345_30

48. L-arabinose isomerase (ARAI), EC 5.3.1.4, 5.3.1.5
   L-Arabinose <=> L-Ribulose  (cytosol)
   Genes: k141_320_122

49. L-ribulokinase (L-ribulose) (RBK_L1), EC 2.7.1.16
   ATP + L-Ribulose => ADP + H+ + L-Ribulose 5-phosphate  (cytosol)
   Genes: k141_320_121 or k141_446_119

50. L-ribulose-phosphate 4-epimerase (RBP4E), EC 5.1.3.4
   L-Ribulose 5-phosphate <=> D-Xylulose 5-phosphate  (cytosol)
   Genes: k141_320_123 or k141_375_80

51. 3,5-cyclic-nucleotide phosphodiesterase (CDGUNPD)
   Cyclic diguanosine monophosphate + H2O => 5-Phosphoguanylyl(3->5)guanosine + H+  (cytosol)
   Genes: k141_100_42 or k141_446_121 or k141_446_150

52. 2,4-dihydroxyhept-2-ene-1,7-dioic acid aldolase (DHEDAA), EC 4.1.2.52
   2,4-Dihydroxyhept-2-enedioate => Pyruvate + Succinic semialdehyde  (cytosol)

53. 2,5-diketo-D-gluconate reductase (DKGLCNR1)
   2,5-diketo-D-gluconate + H+ + NADPH => 2-Dehydro-L-gulonate + NADP+  (cytosol)
   Genes: k141_247_11

54. 2-Dehydro-L-gulonate reductase to gluconate (NADH) (2DGULRGx)
   2-Dehydro-L-gulonate + H+ + NADH => D-Gluconate + NAD+  (cytosol)
   Genes: k141_446_65

55. 2-Dehydro-L-gulonate reductase to gluconate (NADPH) (2DGULRGy)
   2-Dehydro-L-gulonate + H+ + NADPH => D-Gluconate + NADP+  (cytosol)
   Genes: k141_446_65

56. 2-dehydro-L-gulonate reductase (NADH) (2DGULRx)
   2-Dehydro-L-gulonate + H+ + NADH => L-Idonate + NAD+  (cytosol)
   Genes: k141_446_65

57. 2-dehydro-L-gulonate reductase (NADPH) (2DGULRy)
   2-Dehydro-L-gulonate + H+ + NADPH => L-Idonate + NADP+  (cytosol)
   Genes: k141_446_65

58. 2,5-diketo-D-gluconate reductase (NADH) (DKGLCNR2x)
   2,5-diketo-D-gluconate + H+ + NADH => 5-Dehydro-D-gluconate + NAD+  (cytosol)
   Genes: k141_446_65

59. 2,5-diketo-D-gluconate reductase (NADPH) (DKGLCNR2y), EC 1.1.1.215
   2,5-diketo-D-gluconate + H+ + NADPH => 5-Dehydro-D-gluconate + NADP+  (cytosol)
   Genes: k141_446_65

60. Deoxyribokinase (DRBK), EC 2.7.1.15
   ATP + Deoxyribose => 2-Deoxy-D-ribose 5-phosphate + ADP + H+  (cytosol)
   Genes: k141_194_49

61. Deoxyribose-phosphate aldolase (DRPA), EC 4.1.2.4
   2-Deoxy-D-ribose 5-phosphate => Acetaldehyde + Glyceraldehyde 3-phosphate  (cytosol)
   Genes: k141_181_31

62. Aldehyde dehydrogenase (acetaldehyde, NAD) (ALDD2x), EC 1.2.1.3, 1.2.1.5
   Acetaldehyde + H2O + NAD+ => Acetate + 2 H+ + NADH  (cytosol)
   Genes: k141_364_115 or k141_503_31

63. Aldehyde dehydrogenase (acetaldehyde, NADP) (ALDD2y), EC 1.2.1.-, 1.2.1.4, 1.2.1.5
   Acetaldehyde + H2O + NADP+ => Acetate + 2 H+ + NADPH  (cytosol)
   Genes: k141_108_18 or k141_361_13 or k141_503_31

64. D(-)-tartrate dehydratase (DTARTD), EC 4.2.1.81
   D-tartrate => H2O + Oxaloacetate  (cytosol)
   Genes: k141_364_178

65. D-xylonate dehydratase (DXYLTD)
   D-Xylonate <=> 2-dehydro-3-deoxy-D-arabinonate + H2O  (cytosol)
   Genes: k141_550_93

66. D-fructose 1-phosphate phosphatase (F1PP)
   D-Fructose 1-phosphate + H2O => D-Fructose + Phosphate  (cytosol)
   Genes: k141_100_20

67. L-fucose isomerase (FCI), EC 5.3.1.3
   L-Fucose <=> L-fuculose  (cytosol)
   Genes: k141_345_30

68. L-fuculokinase (FCLK), EC 2.7.1.51
   ATP + L-fuculose => ADP + L-Fuculose 1-phosphate + H+  (cytosol)

69. Fructose-1-phosphate kinase (FRUK), EC 2.7.1.56
   ATP + D-Fructose 1-phosphate => ADP + D-Fructose 1,6-bisphosphate + H+  (cytosol)
   Genes: k141_194_49

70. Galactarate dehydratase (GALCTD), EC 4.2.1.42
   D-Galactarate => 5-Dehydro-4-deoxy-D-glucarate + H2O  (cytosol)
   Genes: k141_137_101

71. 5-dehydro-4-deoxyglucarate aldolase (GLCRAL), EC 4.1.2.20
   5-Dehydro-4-deoxy-D-glucarate => 2-Hydroxy-3-oxopropanoate + Pyruvate  (cytosol)

72. Hydroxypyruvate isomerase (HPYRI), EC 5.3.1.22
   Hydroxypyruvate <=> 2-Hydroxy-3-oxopropanoate  (cytosol)

73. A-galactosidase (melibiose) (GALS3), EC 3.2.1.22
   H2O + Melibiose => D-Galactose + D-Glucose  (cytosol)
   Genes: k141_345_15 or k141_353_23

74. Galactokinase (GALKr), EC 2.7.1.6
   ATP + D-Galactose <=> ADP + Alpha-D-Galactose 1-phosphate + H+  (cytosol)
   Genes: k141_320_127

75. UDPglucose--hexose-1-phosphate uridylyltransferase (UGLT), EC 2.7.7.12
   Alpha-D-Galactose 1-phosphate + UDPglucose <=> D-Glucose 1-phosphate + UDPgalactose  (cytosol)

76. Maltodextrin phosphorylase (maltopentaose) (MLTP1), EC 2.4.1.1
   Maltopentaose + Phosphate <=> D-Glucose 1-phosphate + Maltotetraose  (cytosol)
   Genes: k141_48_10

77. Maltodextrin phosphorylase (maltohexaose) (MLTP2), EC 2.4.1.1
   Maltohexaose + Phosphate <=> D-Glucose 1-phosphate + Maltopentaose  (cytosol)
   Genes: k141_48_10

78. Maltodextrin phosphorylase (maltoheptaose) (MLTP3), EC 2.4.1.1
   Maltoheptaose + Phosphate <=> D-Glucose 1-phosphate + Maltohexaose  (cytosol)
   Genes: k141_48_10

79. Phosphoglucomutase (PGMT), EC 5.4.2.2, 5.4.2.5, 5.4.2.8
   D-Glucose 1-phosphate <=> D-Glucose 6-phosphate  (cytosol)
   Genes: k141_332_32 or k141_345_28 or k141_364_288 or k141_36_12 or k141_375_84

80. Alpha,alpha-trehalose-phosphate synthase (UDP-forming) (TRE6PS), EC 2.4.1.15
   D-Glucose 6-phosphate + UDPglucose => H+ + Alpha,alpha'-Trehalose 6-phosphate + UDP  (cytosol)
   Genes: k141_100_31

81. Trehalose-6-phosphate hydrolase (TRE6PH), EC 3.2.1.122, 3.2.1.93
   H2O + Alpha,alpha'-Trehalose 6-phosphate => D-Glucose 6-phosphate + D-Glucose  (cytosol)
   Genes: k141_137_82 or k141_345_15 or k141_345_23

82. Trehalose-phosphatase (TRE6PP), EC 3.1.3.12
   H2O + Alpha,alpha'-Trehalose 6-phosphate => Phosphate + Trehalose  (cytosol)
   Genes: k141_100_31 or k141_362_62

83. Maltose trehalose isomerase (MTI), EC 5.4.99.16
   Trehalose <=> Maltose  (cytosol)
   Genes: k141_345_23

84. Amylomaltase (maltotriose) (AMALT1), EC 2.4.1.25
   Maltose + Maltotriose => D-Glucose + Maltotetraose  (cytosol)
   Genes: k141_345_8

85. Amylomaltase (maltotetraose) (AMALT2), EC 2.4.1.25
   Maltose + Maltotetraose => D-Glucose + Maltopentaose  (cytosol)
   Genes: k141_345_8

86. Amylomaltase (maltopentaose) (AMALT3), EC 2.4.1.25
   Maltose + Maltopentaose => D-Glucose + Maltohexaose  (cytosol)
   Genes: k141_345_8

87. Amylomaltase (maltohexaose) (AMALT4), EC 2.4.1.25
   Maltose + Maltohexaose => D-Glucose + Maltoheptaose  (cytosol)
   Genes: k141_345_8

88. Maltodextrin glucosidase (maltoheptaose) (MLTG5), EC 3.2.1.20
   H2O + Maltoheptaose => D-Glucose + Maltohexaose  (cytosol)
   Genes: k141_345_15 or k141_345_23

89. Maltodextrin glucosidase (maltohexaose) (MLTG4), EC 3.2.1.20
   H2O + Maltohexaose => D-Glucose + Maltopentaose  (cytosol)
   Genes: k141_345_15 or k141_345_23

90. Maltodextrin glucosidase (maltopentaose) (MLTG3), EC 3.2.1.20, 3.2.1.74
   H2O + Maltopentaose => D-Glucose + Maltotetraose  (cytosol)
   Genes: k141_345_15 or k141_345_23

91. Maltodextrin glucosidase (maltotetraose) (MLTG2)
   H2O + Maltotetraose => D-Glucose + Maltotriose  (cytosol)
   Genes: k141_345_15 or k141_345_23

92. Maltodextrin glucosidase (maltotriose) (MLTG1), EC 3.2.1.20
   H2O + Maltotriose => D-Glucose + Maltose  (cytosol)
   Genes: k141_345_15 or k141_345_23 or k141_361_2

93. UDPglucose 4-epimerase (UDPG4E), EC 5.1.3.2
   UDPglucose <=> UDPgalactose  (cytosol)
   Genes: k141_300_170 or k141_359_17 or k141_446_39 or k141_78_49

94. Galactitol-1-phosphate dehydrogenase (GLTPD), EC 1.1.1.251
   Galactitol 1-phosphate + NAD+ <=> H+ + NADH + D-Tagatose 6-phosphate  (cytosol)
   Genes: k141_458_12

95. Phosphofructokinase (PFK_2), EC 2.7.1.11, 2.7.1.144, 2.7.1.56
   ATP + D-Tagatose 6-phosphate => ADP + H+ + D-Tagatose 1,6-biphosphate  (cytosol)
   Genes: k141_105_155 or k141_364_252

96. Glucuronate isomerase (D-galacturonate) (GUI2), EC 5.3.1.12
   D-Galacturonate <=> D-Tagaturonate  (cytosol)
   Genes: k141_358_1

97. Tagaturonate reductase (TAGURr), EC 1.1.1.58
   D-Altronate + NAD+ <=> H+ + NADH + D-Tagaturonate  (cytosol)
   Genes: k141_358_2

98. 3-hydroxyadipyl-CoA dehydrogenase (NAD+) (HADPCOADH3), EC 1.1.1.157, 1.1.1.35
   (3S)-3-Hydroxyadipyl-CoA + NAD+ <=> H+ + NADH + 3-Oxoadipyl-CoA  (cytosol)

99. Hydroxypyruvate reductase (NADH) (HPYRRx), EC 1.1.1.26, 1.1.1.29, 1.1.1.81
   H+ + Hydroxypyruvate + NADH => (R)-Glycerate + NAD+  (cytosol)
   Genes: k141_100_14 or k141_108_5 or k141_446_65 or k141_45_9

100. Hydroxypyruvate reductase (NADPH) (HPYRRy), EC 1.1.1.79, 1.1.1.81
   H+ + Hydroxypyruvate + NADPH => (R)-Glycerate + NADP+  (cytosol)
   Genes: k141_446_65

101. B-galactosidase (LACZ), EC 3.2.1.108, 3.2.1.23
   H2O + Lactose => D-Galactose + D-Glucose  (cytosol)
   Genes: k141_294_17 or k141_345_38 or k141_361_34 or k141_391_35

102. B-galactosidase (LACZpp), EC 3.2.1.108, 3.2.1.23
   H2O + Lactose => D-Galactose + D-Glucose  (periplasm)
   Genes: k141_294_17

103. Lyxose isomerase (LYXI), EC 5.3.1.-
   L-Lyxose => L-Xylulose  (cytosol)
   Genes: k141_247_30

104. L-xylulokinase (XYLK2), EC 2.7.1.53
   ATP + L-Xylulose => ADP + H+ + L-Xylulose 5-phosphate  (cytosol)

105. L-xylulose 5-phosphate 3-epimerase (X5PL3E), EC 5.-.-.-, 5.1.3.22
   L-Xylulose 5-phosphate => L-Ribulose 5-phosphate  (cytosol)

106. Malate decarboxylating oxidoreductase (decarboxylating) (MALDDH), EC 1.1.1.83
   D-Malate + NAD+ => CO2 + NADH + Pyruvate  (cytosol)
   Genes: k141_436_2

107. Mannonate oxidoreductase (MANAO), EC 1.1.1.57
   D-Mannonate + NAD+ <=> D-Fructuronate + H+ + NADH  (cytosol)

108. Glucuronate isomerase (D-glucuronate) (GUI1), EC 5.3.1.12
   D-Glucuronate <=> D-Fructuronate  (cytosol)
   Genes: k141_358_1

109. 1-O-Methyl-Beta-D-glucuronidase (METGLCUR)
   H2O + 1-O-methyl-Beta-D-glucuronate => D-Glucuronate + Methanol  (cytosol)
   Genes: k141_491_47

110. Alcohol dehydrogenase (methanol) (ALCD1), EC 1.1.1.244
   Methanol + NAD+ <=> Formaldehyde + H+ + NADH  (cytosol)
   Genes: k141_353_19

111. D-mannonate hydrolyase (MNNH), EC 4.2.1.8
   D-Mannonate => 2-Dehydro-3-deoxy-D-gluconate + H2O  (cytosol)
   Genes: k141_137_83 or k141_181_80

112. 2-Oxobutanoate formate lyase (OBTFL), EC 2.3.1.54
   2-Oxobutanoate + CoA => Formate + Propanoyl-CoA  (cytosol)
   Genes: k141_150_84 or k141_452_60 or (k141_150_83 and k141_150_84) or (k141_452_59 and k141_452_60)

113. Phosphoglycolate phosphatase (PGLYCP), EC 3.1.3.18
   2-Phosphoglycolate + H2O => Glycolate + Phosphate  (cytosol)
   Genes: k141_150_19 or k141_364_288 or k141_503_3

114. Glycolate oxidase (GLYCTO4)
   2-Demethylmenaquinone 8 + Glycolate => 2-Demethylmenaquinol 8 + Glyoxylate  (cytosol)

115. Phosphomannomutase (PMANM), EC 5.4.2.8
   D-Mannose 1-phosphate <=> D-Mannose 6-phosphate  (cytosol)
   Genes: k141_332_32 or k141_36_83 or k141_375_84

116. Mannose 6-phosphate phosphatase (MN6PP)
   H2O + D-Mannose 6-phosphate => D-Mannose + Phosphate  (cytosol)
   Genes: k141_100_20

117. Phosphopentomutase (PPM), EC 5.4.2.2, 5.4.2.7
   Alpha-D-Ribose 1-phosphate <=> Alpha-D-Ribose 5-phosphate  (cytosol)
   Genes: k141_332_32 or k141_375_84

118. Ribose 5-phosphate phosphatase (R5PP)
   H2O + Alpha-D-Ribose 5-phosphate => Phosphate + D-Ribose  (cytosol)
   Genes: k141_100_20

119. Ribokinase (RBK), EC 2.7.1.15
   ATP + D-Ribose => ADP + H+ + Alpha-D-Ribose 5-phosphate  (cytosol)
   Genes: k141_194_49 or k141_273_23

120. L-rhamnose isomerase (RMI), EC 5.3.1.14
   L-Rhamnose <=> L-Rhamnulose  (cytosol)
   Genes: k141_247_30

121. Rhamnulokinase (RMK), EC 2.7.1.5
   ATP + L-Rhamnulose => ADP + H+ + L-Rhamnulose 1-phosphate  (cytosol)
   Genes: k141_247_29

122. Sucrose hydrolyzing enzyme (SUCR), EC 2.4.1.10, 2.4.1.4, 2.4.1.9, 3.2.1.10, 3.2.1.20, 3.2.1.26, 3.2.1.48
   H2O + Sucrose => D-Fructose + D-Glucose  (cytosol)
   Genes: k141_345_23

123. Acyl-CoA dehydrogenase (pentanoyl-CoA) (VCOAD)
   FAD + Pentanoyl-CoA <=> FADH2 + Pent-2-enoyl-CoA  (cytosol)
   Genes: k141_391_62

124. Xylose isomerase (XYLI1), EC 5.3.1.5
   D-Xylose <=> D-Xylulose  (cytosol)
   Genes: k141_446_118

125. Xylulokinase (XYLK), EC 2.7.1.17
   ATP + D-Xylulose => ADP + H+ + D-Xylulose 5-phosphate  (cytosol)
   Genes: k141_320_121 or k141_446_119

126. Gamma-glutamyl-gamma aminobutyric acid dehydrogenase (GGGABADr), EC 1.2.1.-
   Gamma-glutamyl-gamma-butyraldehyde + H2O + NADP+ <=> Gamma-glutamyl-gamma aminobutyric acid + 2 H+ + NADPH  (cytosol)

127. Gamma-glutamyl-gamma-aminobutyric acid hydrolase (GGGABAH), EC 3.5.1.94
   Gamma-glutamyl-gamma aminobutyric acid + H2O => 4-Aminobutanoate + L-Glutamate  (cytosol)
   Genes: k141_185_19 or k141_345_79

128. Gamma glutamyl putrescine synthase (GGPTRCS), EC 6.3.1.11
   ATP + L-Glutamate + Putrescine => ADP + Gamma-glutamyl-putrescine + H+ + Phosphate  (cytosol)

129. Gamma glutamyl putrescine oxidase (GGPTRCO)
   Gamma-glutamyl-putrescine + H2O + O2 => Gamma-glutamyl-gamma-butyraldehyde + Hydrogen peroxide + Ammonium  (cytosol)